Mycobacterium_SEED_model (GalanVE/MeIA_2025_Bioinformatica): Ether lipid metabolism
Organism: an organism or community that the file does not name
3 reactions and 2 genes.
The model file names no subsystems; reactions are grouped by the subsystem or pathway that their identifiers have in BiGG, VMH, KEGG or MetaCyc, so a group may be only a fragment of its pathway.

reaction | equation | compartment | EC | gene rule | PMID
rxn07258_c0: Plasmenylethanolamine ethanolamine phosphohydrolase | H2O + Plasmenylethanolamine ⇌ Phosphoethanolamine + 1-Alkenyl-2-acylglycerol | cytosol_0 | 3.1.4.3 | fig|6666666.1447716.peg.565 | -
rxn07261_c0: rxn07261 | CMP + 2 H+ + Plasmenylethanolamine ⇌ CDPethanolamine + 1-Alkenyl-2-acylglycerol | cytosol_0 | 2.7.8.1 | fig|6666666.1447716.peg.2038 | -
rxn07100_c0: CDPethanolamine 1 alkyl 2 acylglycerol ethanolaminephosphotransferase | CDPethanolamine + 1-Alkyl-2-acylglycerol ⇌ CMP + 2 H+ + 1-Alkyl-2-acylglycerophosphoethanolamine | cytosol_0 | 2.7.8.1 | fig|6666666.1447716.peg.2038 | -

Genes: fig|6666666.1447716.peg.565, fig|6666666.1447716.peg.2038